# Metabolic pathways - Mesomycoplasma ovipneumoniae
KEGG pathway moe01100
Organism: Mesomycoplasma ovipneumoniae (Prokaryotes > Bacteria > Mycoplasmatota > Mesomycoplasma)
The steps and any description are KEGG's general ones. This genome's genes are matched to them by orthology.
Only part of this genome's gene assignments is listed here.
Class: Pathway map

Glycolysis, core module involving three-carbon compounds (module M00002, complete in this genome):
(1) Glycerone phosphate <=> D-Glyceraldehyde 3-phosphate. D-Glyceraldehyde 3-phosphate <=> Glycerone phosphate (R01015, EC 5.3.1.1). Catalysed by triosephosphate isomerase (TIM): tpiA (NCTC10151_00061).
(2) D-Glyceraldehyde 3-phosphate <=> 3-Phospho-D-glyceroyl phosphate. D-Glyceraldehyde 3-phosphate + Orthophosphate + NAD+ <=> 3-Phospho-D-glyceroyl phosphate + NADH + H+ (R01061, EC 1.2.1.12). Catalysed by glyceraldehyde 3-phosphate dehydrogenase (phosphorylating): gap (NCTC10151_00780).
(3) 3-Phospho-D-glyceroyl phosphate <=> 3-Phospho-D-glycerate. ATP + 3-Phospho-D-glycerate <=> ADP + 3-Phospho-D-glyceroyl phosphate (R01512, EC 2.7.2.3). Catalysed by phosphoglycerate kinase: pgk (NCTC10151_00553).
(4) 3-Phospho-D-glycerate <=> 2-Phospho-D-glycerate. 2-Phospho-D-glycerate <=> 3-Phospho-D-glycerate (R01518, EC 5.4.2.12). Catalysed by 2,3-bisphosphoglycerate-independent phosphoglycerate mutase: pgam (NCTC10151_00414).
(5) 2-Phospho-D-glycerate <=> Phosphoenolpyruvate. 2-Phospho-D-glycerate <=> Phosphoenolpyruvate + H2O (R00658, EC 4.2.1.11). Catalysed by enolase 1/2/3: eno (NCTC10151_00650).
(6) Phosphoenolpyruvate <=> Pyruvate. ATP + Pyruvate <=> ADP + Phosphoenolpyruvate (R00200, EC 2.7.1.40). Catalysed by pyruvate kinase: pyk (NCTC10151_00099).

Phosphate acetyltransferase-acetate kinase pathway, acetyl-CoA => acetate (module M00579, complete in this genome):
(1) Acetyl-CoA <=> Acetyl phosphate. Acetyl-CoA + Orthophosphate <=> CoA + Acetyl phosphate (R00230, EC 2.3.1.8). Catalysed by phosphate acetyltransferase: pta (NCTC10151_00500).
(2) Acetyl phosphate <=> Acetate. ATP + Acetate <=> ADP + Acetyl phosphate (R00315, EC 2.7.2.1). Catalysed by acetate kinase: ackA (NCTC10151_00499).

Glycolysis (Embden-Meyerhof pathway), glucose => pyruvate (module M00001, partly present):
(1) alpha-D-Glucose <=> alpha-D-Glucose 6-phosphate. Reaction R01786 or R02189 or R09085.
(2) alpha-D-Glucose 6-phosphate <=> D-Fructose 6-phosphate (R13199, EC 5.3.1.9). Catalysed by glucose-6-phosphate isomerase: pgi (NCTC10151_00089).
(3) D-Fructose 6-phosphate <=> D-Fructose 1,6-bisphosphate. ATP + D-Fructose 6-phosphate <=> ADP + D-Fructose 1,6-bisphosphate (R00756, EC 2.7.1.11). Catalysed by 6-phosphofructokinase 1: pfkA (NCTC10151_00247).
(4) D-Fructose 1,6-bisphosphate <=> Glycerone phosphate + D-Glyceraldehyde 3-phosphate (R01068, EC 4.1.2.13). Catalysed by fructose-bisphosphate aldolase, class II: fba (NCTC10151_00029).
(5) Glycerone phosphate <=> D-Glyceraldehyde 3-phosphate. Reaction R01015 (tpiA), as in step 1 of module M00002.
(6) D-Glyceraldehyde 3-phosphate <=> 3-Phospho-D-glyceroyl phosphate. Reaction R01061 (gap), as in step 2 of module M00002.
(7) 3-Phospho-D-glyceroyl phosphate <=> 3-Phospho-D-glycerate. Reaction R01512 (pgk), as in step 3 of module M00002.
(8) 3-Phospho-D-glycerate <=> 2-Phospho-D-glycerate. Reaction R01518 (pgam), as in step 4 of module M00002.
(9) 2-Phospho-D-glycerate <=> Phosphoenolpyruvate. Reaction R00658 (eno), as in step 5 of module M00002.
(10) Phosphoenolpyruvate <=> Pyruvate. Reaction R00200 (pyk), as in step 6 of module M00002.

Reductive pentose phosphate cycle (Calvin cycle) (module M00165, partly present):
(1) CO2 + D-Ribulose 1,5-bisphosphate <=> 3-Phospho-D-glycerate. Reaction R00024.
(2) 3-Phospho-D-glycerate <=> 3-Phospho-D-glyceroyl phosphate. Reaction R01512 (pgk), as in step 3 of module M00002.
(3) 3-Phospho-D-glyceroyl phosphate <=> D-Glyceraldehyde 3-phosphate. Reaction R01061 (gap), as in step 2 of module M00002.
(4) D-Glyceraldehyde 3-phosphate <=> Glycerone phosphate. Reaction R01015 (tpiA), as in step 1 of module M00002.
(5) D-Glyceraldehyde 3-phosphate + Glycerone phosphate <=> D-Fructose 1,6-bisphosphate. Reaction R01068 (fba), as in step 4 of module M00001.
(6) D-Fructose 1,6-bisphosphate <=> D-Fructose 6-phosphate. Reaction R00762.
(7) D-Fructose 6-phosphate + D-Glyceraldehyde 3-phosphate <=> D-Erythrose 4-phosphate + D-Xylulose 5-phosphate (R01067, EC 2.2.1.1). Catalysed by transketolase: tkt_1 (NCTC10151_00324), tkt_2 (NCTC10151_00564).
(8) D-Erythrose 4-phosphate + Glycerone phosphate <=> Sedoheptulose 1,7-bisphosphate. Sedoheptulose 1,7-bisphosphate <=> Glycerone phosphate + D-Erythrose 4-phosphate (R01829, EC 4.1.2.13). Catalysed by fructose-bisphosphate aldolase, class II: fba.
(9) From the product of step 7: D-Erythrose 4-phosphate + D-Fructose 6-phosphate <=> Sedoheptulose 7-phosphate + D-Glyceraldehyde 3-phosphate. Reaction R08575.
(10) From the product of step 8: Sedoheptulose 1,7-bisphosphate <=> Sedoheptulose 7-phosphate. Reaction R01845.
(11) Sedoheptulose 7-phosphate + D-Glyceraldehyde 3-phosphate <=> D-Ribose 5-phosphate + D-Xylulose 5-phosphate (R01641, EC 2.2.1.1). Catalysed by transketolase: tkt_1, tkt_2.
(12) D-Ribose 5-phosphate <=> D-Ribulose 5-phosphate (R01056, EC 5.3.1.6). Catalysed by ribose 5-phosphate isomerase B: rpiB (NCTC10151_00632).
(13) From the product of step 11: D-Xylulose 5-phosphate <=> D-Ribulose 5-phosphate. D-Ribulose 5-phosphate <=> D-Xylulose 5-phosphate (R01529, EC 5.1.3.1). Catalysed by ribulose-phosphate 3-epimerase: alsE (NCTC10151_00317), rpe (NCTC10151_00651).
(14) D-Ribulose 5-phosphate <=> D-Ribulose 1,5-bisphosphate. Reaction R01523.

Deoxyribonucleotide biosynthesis, ADP/GDP/CDP/UDP => dATP/dGTP/dCTP/dUTP (module M00053, partly present):
(1) ADP <=> dADP. dADP + Thioredoxin disulfide + H2O <=> Thioredoxin + ADP (R02017, EC 1.17.4.1). Catalysed by ribonucleoside-diphosphate reductase alpha chain: nrdE (NCTC10151_00152); ribonucleoside-diphosphate reductase beta chain: nrdF2 (NCTC10151_00150).
(2) dADP <=> dATP. Reaction R01137.
(3) New starting compound: GDP <=> dGDP. dGDP + Thioredoxin disulfide + H2O <=> GDP + Thioredoxin (R02019, EC 1.17.4.1). Catalysed by ribonucleoside-diphosphate reductase alpha chain: nrdE; ribonucleoside-diphosphate reductase beta chain: nrdF2.
(4) dGDP <=> dGTP. Reaction R01857.
(5) New starting compound: CDP <=> dCDP. dCDP + Thioredoxin disulfide + H2O <=> Thioredoxin + CDP (R02024, EC 1.17.4.1). Catalysed by ribonucleoside-diphosphate reductase alpha chain: nrdE; ribonucleoside-diphosphate reductase beta chain: nrdF2.
(6) dCDP <=> dCTP. Reaction R02326.
(7) New starting compound: UDP <=> dUDP. dUDP + Thioredoxin disulfide + H2O <=> Thioredoxin + UDP (R02018, EC 1.17.4.1). Catalysed by ribonucleoside-diphosphate reductase alpha chain: nrdE; ribonucleoside-diphosphate reductase beta chain: nrdF2.
(8) dUDP <=> dUTP. Reaction R02331.

Ascorbate degradation, ascorbate => D-xylulose-5P (module M00550, partly present):
(1) Ascorbate <=> L-Ascorbate 6-phosphate. Protein N(pi)-phospho-L-histidine + Ascorbate <=> Protein histidine + L-Ascorbate 6-phosphate (R07671, EC 2.7.1.194). Catalysed by ascorbate PTS system EIIA or EIIAB component: ulaC_1 (NCTC10151_00321), ulaC_2 (NCTC10151_00581); ascorbate PTS system EIIB component: NCTC10151_00322, ulaB (NCTC10151_00582); ascorbate PTS system EIIC component: ulaA_1 (NCTC10151_00323), ulaA_2 (NCTC10151_00583).
(2) L-Ascorbate 6-phosphate <=> 3-Dehydro-L-gulonate 6-phosphate. Reaction R07677.
(3) 3-Dehydro-L-gulonate 6-phosphate <=> L-Xylulose 5-phosphate. 3-Dehydro-L-gulonate 6-phosphate + H+ <=> L-Xylulose 5-phosphate + CO2 (R07125, EC 4.1.1.85). Catalysed by 3-dehydro-L-gulonate-6-phosphate decarboxylase: ulaD (NCTC10151_00357).
(4) L-Xylulose 5-phosphate <=> L-Ribulose 5-phosphate. L-Ribulose 5-phosphate <=> L-Xylulose 5-phosphate (R03244, EC 5.1.3.22). Catalysed by L-ribulose-5-phosphate 3-epimerase: ulaE (NCTC10151_00356).
(5) L-Ribulose 5-phosphate <=> D-Xylulose 5-phosphate (R05850, EC 5.1.3.4). Catalysed by L-ribulose-5-phosphate 4-epimerase: araD (NCTC10151_00355).

Pyrimidine ribonucleotide biosynthesis, UMP => UDP/UTP,CDP/CTP (module M00052, partly present):
(1) UMP <=> UDP. ATP + UMP <=> ADP + UDP (R00158, EC 2.7.4.22). Catalysed by uridylate kinase: pyrH (NCTC10151_00079).
(2) UDP <=> UTP. Reaction R00156.
(3) UTP <=> CTP. ATP + UTP + Ammonia <=> ADP + Orthophosphate + CTP (R00571, EC 6.3.4.2). Catalysed by CTP synthase: pyrG (NCTC10151_00622). Alternatively: ATP + UTP + L-Glutamine + H2O <=> ADP + Orthophosphate + CTP + L-Glutamate (R00573, EC 6.3.4.2). Catalysed by CTP synthase: pyrG.
(4) CTP <=> CDP. Reaction R00570.

Methionine degradation (module M00035, partly present):
(1) L-Methionine <=> S-Adenosyl-L-methionine. Orthophosphate + Diphosphate + S-Adenosyl-L-methionine <=> ATP + L-Methionine + H2O (R00177, EC 2.5.1.6). Catalysed by S-adenosylmethionine synthetase: metK (NCTC10151_00473).
(2) S-Adenosyl-L-methionine <=> S-Adenosyl-L-homocysteine. S-Adenosyl-L-methionine + DNA cytosine <=> S-Adenosyl-L-homocysteine + 5-Methylcytosine in DNA (R04858, EC 2.1.1.37). Catalysed by DNA (cytosine-5)-methyltransferase 1: hhaIM_1 (NCTC10151_00090), hhaIM_2 (NCTC10151_00303), hpaIIM (NCTC10151_00305), dcm_1 (NCTC10151_00333), dcm_2 (NCTC10151_00491), dcm_4 (NCTC10151_00814).
(3) S-Adenosyl-L-homocysteine <=> L-Homocysteine. Reaction R00192.
(4) L-Serine + L-Homocysteine <=> L-Cystathionine. Reaction R01290.

Further reactions:
* 5'-Methylthioadenosine <=> 5-Methylthio-D-ribose. 5'-Methylthioadenosine + H2O <=> Adenine + 5-Methylthio-D-ribose (R01401, EC 3.2.2.9). Catalysed by adenosylhomocysteine nucleosidase: pfs (NCTC10151_00371).
* Glycine <=> L-Serine. 5,10-Methylenetetrahydrofolate + Glycine + H2O <=> Tetrahydrofolate + L-Serine (R00945, EC 2.1.2.1). Catalysed by glycine hydroxymethyltransferase: glyA (NCTC10151_00138).
* alpha-D-Glucose 6-phosphate <=> beta-D-Glucose 6-phosphate (R02739, EC 5.3.1.9). Catalysed by glucose-6-phosphate isomerase: pgi.
* L-Glutamate <=> L-Glutamyl-tRNA(Glu). tRNA(Glu) + L-Glutamate + ATP <=> L-Glutamyl-tRNA(Glu) + Diphosphate + AMP (R05578, EC 6.1.1.17). Catalysed by glutamyl-tRNA synthetase: gltX (NCTC10151_00258).
* Glycine <=> Ammonia. Glycine + Tetrahydrofolate + NAD+ <=> 5,10-Methylenetetrahydrofolate + Ammonia + CO2 + NADH + H+ (R01221, EC 1.4.1.27). Catalysed by dihydrolipoyl dehydrogenase: trxB_2 (NCTC10151_00132), pdhC_2 (NCTC10151_00365).
* Uridine <=> alpha-D-Ribose 1-phosphate. Uridine + Orthophosphate <=> Uracil + alpha-D-Ribose 1-phosphate (R01876, EC 2.4.2.2). Catalysed by pyrimidine-nucleoside phosphorylase: pdp (NCTC10151_00297).
* Guanosine <=> alpha-D-Ribose 1-phosphate. Guanosine + Orthophosphate <=> Guanine + alpha-D-Ribose 1-phosphate (R02147, EC 2.4.2.1). Catalysed by purine-nucleoside phosphorylase: deoD (NCTC10151_00298).
* 5-Amino-6-(5'-phospho-D-ribitylamino)uracil <=> 5-Amino-6-(1-D-ribitylamino)uracil. 5-Amino-6-(5'-phospho-D-ribitylamino)uracil + H2O <=> 5-Amino-6-(1-D-ribitylamino)uracil + Orthophosphate (R07280, EC 3.1.3.104). Catalysed by 5-amino-6-(5-phospho-D-ribitylamino)uracil phosphatase: ywpJ (NCTC10151_00369).
* Riboflavin <=> FMN. ATP + Riboflavin <=> ADP + FMN (R00549, EC 2.7.1.26). Catalysed by riboflavin kinase / FMN adenylyltransferase: ribF (NCTC10151_00613).
* FMN <=> FAD. ATP + FMN <=> Diphosphate + FAD (R00161, EC 2.7.7.2). Catalysed by riboflavin kinase / FMN adenylyltransferase: ribF.
* Nicotinate D-ribonucleotide <=> Deamino-NAD+. ATP + Nicotinate D-ribonucleotide <=> Diphosphate + Deamino-NAD+ (R03005, EC 2.7.7.18). Catalysed by nicotinate-nucleotide adenylyltransferase: nadD (NCTC10151_00370).
* Deamino-NAD+ <=> NAD+. ATP + Deamino-NAD+ + Ammonia <=> AMP + Diphosphate + NAD+ (R00189, EC 6.3.1.5). Catalysed by NAD+ synthase: nadE_2 (NCTC10151_00345).
* Enzyme N6-(dihydrolipoyl)lysine <=> Enzyme N6-(lipoyl)lysine. Enzyme N6-(dihydrolipoyl)lysine + NAD+ <=> Enzyme N6-(lipoyl)lysine + NADH + H+ (R07618, EC 1.8.1.4). Catalysed by dihydrolipoyl dehydrogenase: trxB_2, pdhC_2.
* D-Fructose 6-phosphate <=> D-Mannose 6-phosphate. D-Mannose 6-phosphate <=> D-Fructose 6-phosphate (R00772, EC 5.3.1.8). Catalysed by mannose-6-phosphate isomerase: gmuF (NCTC10151_00557).
* Inosine <=> Hypoxanthine. Inosine + Orthophosphate <=> Hypoxanthine + alpha-D-Ribose 1-phosphate (R01863, EC 2.4.2.1). Catalysed by purine-nucleoside phosphorylase: deoD.
* Thiamin monophosphate <=> Thiamine. Thiamin monophosphate + H2O <=> Thiamine + Orthophosphate (R02135, EC 3.1.3.100). Catalysed by ribosome biogenesis GTPase / thiamine phosphate phosphatase: rsgA (NCTC10151_00652).
* S-Adenosyl-L-homocysteine <=> S-Ribosyl-L-homocysteine. S-Adenosyl-L-homocysteine + H2O <=> S-Ribosyl-L-homocysteine + Adenine (R00194, EC 3.2.2.9). Catalysed by adenosylhomocysteine nucleosidase: pfs.
* dTMP <=> dTDP. ATP + dTMP <=> ADP + dTDP (R02094, EC 2.7.4.9). Catalysed by dTMP kinase: MCYN0832 (NCTC10151_00641).
* AMP <=> ADP. ATP + AMP <=> 2 ADP (R00127, EC 2.7.4.3). Catalysed by adenylate kinase: adk (NCTC10151_00691).
* GMP <=> GDP. ATP + GMP <=> ADP + GDP (R00332, EC 2.7.4.8). Catalysed by guanylate kinase: gmk (NCTC10151_00653).
* Dihydrolipoylprotein <=> Lipoylprotein. Dihydrolipoylprotein + NAD+ <=> Lipoylprotein + NADH + H+ (R03815, EC 1.8.1.4). Catalysed by dihydrolipoyl dehydrogenase: trxB_2, pdhC_2.
* 1-Acyl-sn-glycerol 3-phosphate <=> Phosphatidate. Phosphatidate + CoA <=> 1-Acyl-sn-glycerol 3-phosphate + Acyl-CoA (R02241, EC 2.3.1.51). Catalysed by 1-acyl-sn-glycerol-3-phosphate acyltransferase: NCTC10151_00786.
* Phosphatidate <=> CDP-diacylglycerol. CTP + Phosphatidate <=> Diphosphate + CDP-diacylglycerol (R01799, EC 2.7.7.41). Catalysed by phosphatidate cytidylyltransferase: cdsA (NCTC10151_00081).
* Starch <=> D-Glucose 1-phosphate. Starch + Orthophosphate <=> Amylose + D-Glucose 1-phosphate (R02111, EC 2.4.1.1). Catalysed by pullulanase: pulA_1 (NCTC10151_00191), pulA_2 (NCTC10151_00454).
* D-Ribose 5-phosphate <=> 5-Phospho-alpha-D-ribose 1-diphosphate. ATP + D-Ribose 5-phosphate <=> AMP + 5-Phospho-alpha-D-ribose 1-diphosphate (R01049, EC 2.7.6.1). Catalysed by ribose-phosphate pyrophosphokinase: prs (NCTC10151_00232).
* 2-Oxoadipate <=> Glutaryl-CoA. 2-Oxoadipate + CoA + NAD+ <=> Glutaryl-CoA + CO2 + NADH + H+ (R01933, EC 1.2.1.-). Catalysed by dihydrolipoyl dehydrogenase: trxB_2, pdhC_2.
* Octanoic acid <=> [Lipoyl-carrier protein E2]-N6-octanoyl-L-lysine. ATP + Octanoic acid + Lipoyl-carrier protein E2 <=> [Lipoyl-carrier protein E2]-N6-octanoyl-L-lysine + AMP + Diphosphate (R12429, EC 6.3.1.20). Catalysed by lipoate---protein ligase: lplA_1 (NCTC10151_00155), lplA_2 (NCTC10151_00646).
* Propanoyl-CoA <=> Propanoyl phosphate. Propanoyl-CoA + Orthophosphate <=> Propanoyl phosphate + CoA (R00921, EC 2.3.1.8). Catalysed by phosphate acetyltransferase: pta.
* Pyruvate <=> Acetyl-CoA. Pyruvate + CoA + NAD+ <=> Acetyl-CoA + CO2 + NADH + H+ (R00209, EC 1.2.1.104). Catalysed by pyruvate dehydrogenase E1 component subunit alpha: pdhA (NCTC10151_00241); pyruvate dehydrogenase E1 component subunit beta: pdhB (NCTC10151_00240); dihydrolipoyl dehydrogenase: trxB_2, pdhC_2; pyruvate dehydrogenase E2 component (dihydrolipoyllysine-residue acetyltransferase): pdhC_1 (NCTC10151_00364).
* Pyruvate <=> (S)-Lactate. (S)-Lactate + NAD+ <=> Pyruvate + NADH + H+ (R00703, EC 1.1.1.27). Catalysed by L-lactate dehydrogenase: IctD (NCTC10151_00253), ldh (NCTC10151_00342).
* Phosphoenolpyruvate <=> Pyruvate. Nucleoside triphosphate + Pyruvate <=> NDP + Phosphoenolpyruvate (R02320, EC 2.7.1.40). Catalysed by pyruvate kinase: pyk.
* 2-Oxoglutarate <=> Succinyl-CoA. 2-Oxoglutarate + CoA + NAD+ <=> Succinyl-CoA + CO2 + NADH + H+ (R08549, EC 1.2.1.105). Catalysed by dihydrolipoyl dehydrogenase: trxB_2, pdhC_2.
* GDP <=> GTP. GTP + Pyruvate <=> GDP + Phosphoenolpyruvate (R00430, EC 2.7.1.40). Catalysed by pyruvate kinase: pyk.
* Guanine <=> GMP. GMP + Diphosphate <=> Guanine + 5-Phospho-alpha-D-ribose 1-diphosphate (R01229, EC 2.4.2.8). Catalysed by hypoxanthine phosphoribosyltransferase: hpt (NCTC10151_00638).
* Xanthine <=> Xanthosine 5'-phosphate. Xanthosine 5'-phosphate + Diphosphate <=> Xanthine + 5-Phospho-alpha-D-ribose 1-diphosphate (R02142, EC 2.4.2.8). Catalysed by hypoxanthine phosphoribosyltransferase: hpt.
* Xanthosine <=> Xanthine. Xanthosine + Orthophosphate <=> Xanthine + alpha-D-Ribose 1-phosphate (R02297, EC 2.4.2.1). Catalysed by purine-nucleoside phosphorylase: deoD.
* Deoxyguanosine <=> Guanine. Deoxyguanosine + Orthophosphate <=> Guanine + 2-Deoxy-D-ribose 1-phosphate (R01969, EC 2.4.2.1). Catalysed by purine-nucleoside phosphorylase: deoD.
* Adenosine <=> Adenine. Adenosine + Orthophosphate <=> Adenine + alpha-D-Ribose 1-phosphate (R01561, EC 2.4.2.1). Catalysed by purine-nucleoside phosphorylase: deoD.
* AMP <=> Adenine. AMP + Diphosphate <=> Adenine + 5-Phospho-alpha-D-ribose 1-diphosphate (R00190, EC 2.4.2.7). Catalysed by adenine phosphoribosyltransferase: apt (NCTC10151_00242).
* dATP <=> dADP. dATP + Pyruvate <=> dADP + Phosphoenolpyruvate (R01138, EC 2.7.1.40). Catalysed by pyruvate kinase: pyk.
* dADP <=> dAMP. ATP + dAMP <=> ADP + dADP (R01547, EC 2.7.4.3). Catalysed by adenylate kinase: adk.
* Deoxyadenosine <=> Adenine. Deoxyadenosine + Orthophosphate <=> Adenine + 2-Deoxy-D-ribose 1-phosphate (R02557, EC 2.4.2.1). Catalysed by purine-nucleoside phosphorylase: deoD.
* 1-(5'-Phosphoribosyl)-5-amino-4-imidazolecarboxamide <=> 5-Amino-4-imidazolecarboxyamide. 1-(5'-Phosphoribosyl)-5-amino-4-imidazolecarboxamide + Diphosphate <=> 5-Amino-4-imidazolecarboxyamide + 5-Phospho-alpha-D-ribose 1-diphosphate (R04378, EC 2.4.2.7). Catalysed by adenine phosphoribosyltransferase: apt.
* Hypoxanthine <=> Deoxyinosine. Deoxyinosine + Orthophosphate <=> Hypoxanthine + 2-Deoxy-D-ribose 1-phosphate (R02748, EC 2.4.2.1). Catalysed by purine-nucleoside phosphorylase: deoD.
* IMP <=> Hypoxanthine. IMP + Diphosphate <=> Hypoxanthine + 5-Phospho-alpha-D-ribose 1-diphosphate (R01132, EC 2.4.2.8). Catalysed by hypoxanthine phosphoribosyltransferase: hpt.
* D-Fructose 1-phosphate <=> Glycerone phosphate. D-Fructose 1-phosphate <=> Glycerone phosphate + D-Glyceraldehyde (R02568, EC 4.1.2.13). Catalysed by fructose-bisphosphate aldolase, class II: fba.
* D-Fructose <=> D-Fructose 1-phosphate. Protein N(pi)-phospho-L-histidine + D-Fructose <=> Protein histidine + D-Fructose 1-phosphate (R03232, EC 2.7.1.202). Catalysed by fructose PTS system EIIBC or EIIC component: manP (NCTC10151_00555).
* alpha-D-Glucose 6-phosphate <=> alpha-D-Glucose. Protein N(pi)-phospho-L-histidine + D-Glucose <=> Protein histidine + alpha-D-Glucose 6-phosphate (R02738, EC 2.7.1.199). Catalysed by glucose PTS system EIICBA or EIICB component: ptsG_1 (NCTC10151_00047).
* Cytidine <=> Uridine. Cytidine + H2O <=> Uridine + Ammonia (R01878, EC 3.5.4.5). Catalysed by cytidine deaminase: cdd (NCTC10151_00130).
* Cytidine <=> Cytosine. Cytidine + Orthophosphate <=> Cytosine + alpha-D-Ribose 1-phosphate (R02296, EC 2.4.2.2). Catalysed by pyrimidine-nucleoside phosphorylase: pdp.
* CDP <=> CMP. ATP + CMP <=> ADP + CDP (R00512, EC 2.7.4.25). Catalysed by CMP/dCMP kinase: cmk (NCTC10151_00738).
* dUDP <=> dUMP. ATP + dUMP <=> ADP + dUDP (R02098, EC 2.7.4.9). Catalysed by dTMP kinase: MCYN0832.
* L-Serine <=> 5,10-Methylenetetrahydromethanopterin. L-Serine + 5,6,7,8-Tetrahydromethanopterin <=> 5,10-Methylenetetrahydromethanopterin + Glycine + H2O (R09099, EC 2.1.2.1). Catalysed by glycine hydroxymethyltransferase: glyA.
* alpha-D-Ribose 1-phosphate <=> D-Ribose 5-phosphate (R01057, EC 5.4.2.7). Catalysed by phosphopentomutase: deoB (NCTC10151_00126).
* UMP <=> Uracil. UMP + Diphosphate <=> Uracil + 5-Phospho-alpha-D-ribose 1-diphosphate (R00966, EC 2.4.2.9). Catalysed by uracil phosphoribosyltransferase: upp (NCTC10151_00295).
* Thiamin diphosphate <=> Thiamin monophosphate. Thiamin diphosphate + H2O <=> Thiamin monophosphate + Orthophosphate (R00615, EC 3.6.1.-). Catalysed by ribosome biogenesis GTPase / thiamine phosphate phosphatase: rsgA.
* Thiamin diphosphate <=> Thiamin triphosphate. Thiamin diphosphate + ADP <=> Thiamin triphosphate + AMP (R11319, EC 2.7.4.3). Catalysed by adenylate kinase: adk.
* Sucrose <=> D-Glucose + D-Fructose. Sucrose + H2O <=> D-Fructose + D-Glucose (R00801, EC 3.2.1.20). Catalysed by alpha-glucosidase: malL (NCTC10151_00453).
* Nicotinate D-ribonucleotide <=> Nicotinate. Nicotinate D-ribonucleotide + Diphosphate + ADP + Orthophosphate <=> Nicotinate + 5-Phospho-alpha-D-ribose 1-diphosphate + ATP + H2O + H+ (R01724, EC 6.3.4.21). Catalysed by nicotinate phosphoribosyltransferase: NCTC10151_00424.
* Nicotinate D-ribonucleoside <=> Nicotinate. Nicotinate D-ribonucleoside + Orthophosphate <=> Nicotinate + alpha-D-Ribose 1-phosphate + H+ (R02295, EC 2.4.2.1). Catalysed by purine-nucleoside phosphorylase: deoD.
* dGDP <=> dGTP. dGTP + Pyruvate <=> dGDP + Phosphoenolpyruvate (R01858, EC 2.7.1.40). Catalysed by pyruvate kinase: pyk.
* dGDP <=> dGMP. ATP + dGMP <=> ADP + dGDP (R02090, EC 2.7.4.8). Catalysed by guanylate kinase: gmk.
* dCDP <=> dCMP. ATP + dCMP <=> ADP + dCDP (R01665, EC 2.7.4.25). Catalysed by CMP/dCMP kinase: cmk.
* Thymine <=> Thymidine. Thymidine + Orthophosphate <=> Thymine + 2-Deoxy-D-ribose 1-phosphate (R01570, EC 2.4.2.2). Catalysed by pyrimidine-nucleoside phosphorylase: pdp.
* Thymidine <=> dTMP. ATP + Thymidine <=> ADP + dTMP (R01567, EC 2.7.1.21). Catalysed by thymidine kinase: tdk (NCTC10151_00044).
* Maltose <=> D-Glucose. Maltose + H2O <=> 2 D-Glucose (R00028, EC 3.2.1.20). Catalysed by alpha-glucosidase: malL.
* N-Acetylneuraminate <=> N-Acetyl-D-mannosamine. N-Acetylneuraminate <=> N-Acetyl-D-mannosamine + Pyruvate (R01811, EC 4.1.3.3). Catalysed by N-acetylneuraminate lyase: nanA (NCTC10151_00204).
* Propanoate <=> Propanoyl phosphate. ATP + Propanoate <=> ADP + Propanoyl phosphate (R01353, EC 2.7.2.1). Catalysed by acetate kinase: ackA.
* D-Tagatose 6-phosphate <=> D-Tagatose 1,6-bisphosphate. D-Tagatose 6-phosphate + ATP <=> D-Tagatose 1,6-bisphosphate + ADP (R03236, EC 2.7.1.11). Catalysed by 6-phosphofructokinase 1: pfkA.
* D-Tagatose 1,6-bisphosphate <=> D-Glyceraldehyde 3-phosphate. D-Tagatose 1,6-bisphosphate <=> Glycerone phosphate + D-Glyceraldehyde 3-phosphate (R01069, EC 4.1.2.40). Catalysed by tagatose 1,6-diphosphate aldolase GatY/KbaY: kbaY (NCTC10151_00169).
* D-Tagatose 6-phosphate <=> D-Tagatose 1,6-bisphosphate. CTP + D-Tagatose 6-phosphate <=> CDP + D-Tagatose 1,6-bisphosphate (R03237, EC 2.7.1.11). Catalysed by 6-phosphofructokinase 1: pfkA.
* D-Tagatose 6-phosphate <=> D-Tagatose 1,6-bisphosphate. UTP + D-Tagatose 6-phosphate <=> UDP + D-Tagatose 1,6-bisphosphate (R03238, EC 2.7.1.11). Catalysed by 6-phosphofructokinase 1: pfkA.
* D-Tagatose 6-phosphate <=> D-Tagatose 1,6-bisphosphate. ITP + D-Tagatose 6-phosphate <=> IDP + D-Tagatose 1,6-bisphosphate (R03239, EC 2.7.1.11). Catalysed by 6-phosphofructokinase 1: pfkA.
* 3'-Phosphoadenylyl sulfate <=> Adenylyl sulfate. 3'-Phosphoadenylyl sulfate + H2O <=> Adenylyl sulfate + Orthophosphate (R00508, EC 3.1.3.7). Catalysed by bifunctional oligoribonuclease and PAP phosphatase NrnA: nrnA_1 (NCTC10151_00020), nrnA_2 (NCTC10151_00021).
* sn-Glycerol 3-phosphate <=> Glycerone phosphate. sn-Glycerol 3-phosphate + Oxygen <=> Glycerone phosphate + Hydrogen peroxide (R00846, EC 1.1.3.21). Catalysed by glycerol-3-phosphate oxidase: lhgO (NCTC10151_00406).
* sn-Glycerol 3-phosphate <=> Glycerol. ATP + Glycerol <=> ADP + sn-Glycerol 3-phosphate (R00847, EC 2.7.1.30). Catalysed by glycerol kinase: glpK (NCTC10151_00395).
* N-Acetyl-D-glucosamine 6-phosphate <=> D-Glucosamine 6-phosphate. N-Acetyl-D-glucosamine 6-phosphate + H2O <=> D-Glucosamine 6-phosphate + Acetate (R02059, EC 3.5.1.25). Catalysed by N-acetylglucosamine-6-phosphate deacetylase: nagA (NCTC10151_00176).
* N-Acetyl-D-glucosamine 6-phosphate <=> N-Acetyl-D-mannosamine 6-phosphate (R02087, EC 5.1.3.9). Catalysed by N-acylglucosamine-6-phosphate 2-epimerase: nanE (NCTC10151_00202).
* CDP-diacylglycerol <=> Phosphatidylglycerophosphate. CDP-diacylglycerol + sn-Glycerol 3-phosphate <=> CMP + Phosphatidylglycerophosphate (R01801, EC 2.7.8.5). Catalysed by CDP-diacylglycerol---glycerol-3-phosphate 3-phosphatidyltransferase: pgsA (NCTC10151_00623).
* Cardiolipin <=> Phosphatidylglycerol. 2 Phosphatidylglycerol <=> Cardiolipin + Glycerol (R07390, EC 2.7.8.-). Catalysed by cardiolipin synthase A/B: cls (NCTC10151_00773).
* D-Glucose 6-phosphate <=> D-Fructose 6-phosphate (R00771, EC 5.3.1.9). Catalysed by glucose-6-phosphate isomerase: pgi.
* Cys-Gly <=> Glycine + L-Cysteine. Cys-Gly + H2O <=> L-Cysteine + Glycine (R00899, EC 3.4.11.1). Catalysed by leucyl aminopeptidase: pepA (NCTC10151_00335).
* R-S-Cysteinylglycine <=> S-Substituted L-cysteine. R-S-Cysteinylglycine + H2O <=> S-Substituted L-cysteine + Glycine (R04951, EC 3.4.11.1). Catalysed by leucyl aminopeptidase: pepA.
* D-Mannitol 1-phosphate <=> D-Fructose 6-phosphate. D-Mannitol 1-phosphate + NAD+ <=> D-Fructose 6-phosphate + NADH + H+ (R00758, EC 1.1.1.17). Catalysed by mannitol-1-phosphate 5-dehydrogenase: mtlD (NCTC10151_00723).
* Nicotinamide-beta-riboside <=> Nicotinamide. Nicotinamide-beta-riboside + Orthophosphate <=> Nicotinamide + alpha-D-Ribose 1-phosphate (R02294, EC 2.4.2.1). Catalysed by purine-nucleoside phosphorylase: deoD.
* Nicotinamide D-ribonucleotide <=> NAD+. ATP + Nicotinamide D-ribonucleotide <=> Diphosphate + NAD+ (R00137, EC 2.7.7.18). Catalysed by nicotinate-nucleotide adenylyltransferase: nadD.
* Deoxycytidine <=> Deoxyuridine. Deoxycytidine + H2O <=> Deoxyuridine + Ammonia (R02485, EC 3.5.4.5). Catalysed by cytidine deaminase: cdd.
* Deoxyuridine <=> dUMP. ATP + Deoxyuridine <=> ADP + dUMP (R02099, EC 2.7.1.21). Catalysed by thymidine kinase: tdk.
* Deoxyuridine <=> Uracil. Deoxyuridine + Orthophosphate <=> Uracil + 2-Deoxy-D-ribose 1-phosphate (R02484, EC 2.4.2.2, 2.4.2.1). Catalysed by pyrimidine-nucleoside phosphorylase: pdp; purine-nucleoside phosphorylase: deoD.
* Mannitol <=> D-Mannitol 1-phosphate. Protein N(pi)-phospho-L-histidine + Mannitol <=> Protein histidine + D-Mannitol 1-phosphate (R02704, EC 2.7.1.197). Catalysed by mannitol PTS system EIIA component: mtlF (NCTC10151_00722); mannitol PTS system EIICBA or EIICB component: mtlA (NCTC10151_00724).
* beta-D-Fructose 6-phosphate <=> alpha-D-Glucose 6-phosphate. alpha-D-Glucose 6-phosphate <=> beta-D-Fructose 6-phosphate (R02740, EC 5.3.1.9). Catalysed by glucose-6-phosphate isomerase: pgi.
* 2-Deoxy-D-ribose 1-phosphate <=> 2-Deoxy-D-ribose 5-phosphate (R02749, EC 5.4.2.7). Catalysed by phosphopentomutase: deoB.
* 2-Deoxy-D-ribose 5-phosphate <=> D-Glyceraldehyde 3-phosphate. 2-Deoxy-D-ribose 5-phosphate <=> D-Glyceraldehyde 3-phosphate + Acetaldehyde (R01066, EC 4.1.2.4). Catalysed by deoxyribose-phosphate aldolase: deoC (NCTC10151_00296).
* 3-Mercaptolactate <=> Mercaptopyruvate. 3-Mercaptolactate + NAD+ <=> Mercaptopyruvate + NADH + H+ (R03104, EC 1.1.1.27). Catalysed by L-lactate dehydrogenase: IctD, ldh.
* 2',3'-Cyclic AMP <=> 3'-AMP. 2',3'-Cyclic AMP + H2O <=> 3'-AMP (R03537, EC 3.1.4.16). Catalysed by 2',3'-cyclic-nucleotide 2'-phosphodiesterase: NCTC10151_00282.
* 2',3'-Cyclic UMP <=> 3'-UMP. 2',3'-Cyclic UMP + H2O <=> 3'-UMP (R03538, EC 3.1.4.16). Catalysed by 2',3'-cyclic-nucleotide 2'-phosphodiesterase: NCTC10151_00282.
* D-Allose 6-phosphate <=> D-Allulose 6-phosphate (R09030, EC 5.3.1.6). Catalysed by ribose 5-phosphate isomerase B: rpiB.
* L-Selenocysteine <=> L-Alanine + Hydrogen selenide. L-Selenocysteine + Reduced acceptor <=> Hydrogen selenide + L-Alanine + Acceptor (R03599, EC 4.4.1.16). Catalysed by cysteine desulfurase / selenocysteine lyase: sufS (NCTC10151_00122).
* Glutaminyl-tRNA <=> L-Glutamyl-tRNA(Gln). Glutaminyl-tRNA + L-Glutamate + Orthophosphate + ADP <=> L-Glutamyl-tRNA(Gln) + L-Glutamine + ATP + H2O (R03905, EC 6.3.5.7). Catalysed by aspartyl-tRNA(Asn)/glutamyl-tRNA(Gln) amidotransferase subunit A: gatA (NCTC10151_00032); aspartyl-tRNA(Asn)/glutamyl-tRNA(Gln) amidotransferase subunit B: MCYN0324 (NCTC10151_00033).
* 2',3'-Cyclic CMP <=> 3'-CMP. 2',3'-Cyclic CMP + H2O <=> 3'-CMP (R03929, EC 3.1.4.16). Catalysed by 2',3'-cyclic-nucleotide 2'-phosphodiesterase: NCTC10151_00282.
* L-Selenomethionine <=> Selenomethionyl-tRNA(Met). ATP + L-Selenomethionine + tRNA(Met) <=> AMP + Diphosphate + Selenomethionyl-tRNA(Met) (R04773, EC 6.1.1.10). Catalysed by methionyl-tRNA synthetase: metG (NCTC10151_00426).
* 2',3'-Cyclic GMP <=> Guanosine 3'-phosphate. 2',3'-Cyclic GMP + H2O <=> Guanosine 3'-phosphate (R05135, EC 3.1.4.16). Catalysed by 2',3'-cyclic-nucleotide 2'-phosphodiesterase: NCTC10151_00282.
* (R)-Lipoate <=> Lipoyl-AMP. ATP + (R)-Lipoate <=> Diphosphate + Lipoyl-AMP (R07770, EC 6.3.1.20). Catalysed by lipoate---protein ligase: lplA_1, lplA_2.
* Propan-2-ol <=> Acetone. Propan-2-ol + NAD+ <=> Acetone + NADH + H+ (R10703, EC 1.1.1.-). Catalysed by alcohol dehydrogenase: gutB (NCTC10151_00540).
* (R)-Lipoate <=> Enzyme N6-(lipoyl)lysine. ATP + (R)-Lipoate + [Lipoyl-carrier protein]-L-lysine <=> Protein N6-(lipoyl)lysine + AMP + Diphosphate (R11143, EC 6.3.1.20). Catalysed by lipoate---protein ligase: lplA_1, lplA_2.
* (R)-Lipoate <=> Lipoylprotein. ATP + (R)-Lipoate + Glycine cleavage system H <=> Lipoylprotein + AMP + Diphosphate (R12433, EC 6.3.1.20). Catalysed by lipoate---protein ligase: lplA_1, lplA_2.
* Dihydrolipoate <=> Dihydrolipoyl-AMP. ATP + Dihydrolipoate <=> Dihydrolipoyl-AMP + Diphosphate (R12434). Catalysed by lipoate---protein ligase: lplA_1, lplA_2.

Other genes on the map:
* NCTC10151_00764: F-type H+-transporting ATPase subunit a [K02108]
* atpF (NCTC10151_00762): ATP synthase subunit B [K02109]
* atpE (NCTC10151_00763): ATP synthase subunit c [K02110]
* atpA_1 (NCTC10151_00542): ATP synthase F0F1 subunit alpha [K02111; EC 7.1.2.2, 7.2.2.1]
* atpA_2 (NCTC10151_00760): ATP synthase F0F1 subunit alpha [K02111; EC 7.1.2.2, 7.2.2.1]
* atpD (NCTC10151_00541): ATP synthase beta chain [K02112; EC 7.1.2.2, 7.2.2.1]
* atpD-1 (NCTC10151_00758): ATP synthase F1 subunit beta [K02112; EC 7.1.2.2, 7.2.2.1]
* atpH (NCTC10151_00761): ATP synthase subunit delta [K02113]
* atpG (NCTC10151_00759): ATP synthase gamma chain [K02115]
* nagB (NCTC10151_00173): Glucosamine-6-phosphate isomerase [K02564; EC 3.5.99.6]

Modules complete in this genome:
* Glycolysis, core module involving three-carbon compounds (M00002)
* PRPP biosynthesis, ribose-5P => PRPP (M00005)
* Phosphate acetyltransferase-acetate kinase pathway, acetyl-CoA => acetate (M00579)
* Pyruvate oxidation, pyruvate => acetyl-CoA (M00307)

Related pathways:
* Glycolysis / Gluconeogenesis; Citrate cycle (TCA cycle); Pentose phosphate pathway; Pentose and glucuronate interconversions; Fructose and mannose metabolism; Galactose metabolism; Ascorbate and aldarate metabolism; Oxidative phosphorylation; Purine metabolism; Pyrimidine metabolism; Glycine, serine and threonine metabolism; Cysteine and methionine metabolism; Valine, leucine and isoleucine degradation; Taurine and hypotaurine metabolism; Selenocompound metabolism; Glutathione metabolism; Starch and sucrose metabolism; Amino sugar and nucleotide sugar metabolism; Glycerolipid metabolism; Glycerophospholipid metabolism; Pyruvate metabolism; Glyoxylate and dicarboxylate metabolism; Propanoate metabolism; One carbon pool by folate; Methane metabolism; Carbon fixation by Calvin cycle; Other carbon fixation pathways; Thiamine metabolism; Riboflavin metabolism; Nicotinate and nicotinamide metabolism; Lipoic acid metabolism
